One subsystem of panAcidaminococcus (opencobra/cobratoolbox), a genome-scale metabolic model of an organism or community that the file does not name: 4 reactions and 4 genes.

1. Adenine Phosphoribosyltransferase, EC 2.4.2.7, 2.4.2.8
   Adenine + 5-Phospho-alpha-D-ribose 1-diphosphate => AMP + Diphosphate  (cytosol)
   Genes: g.2555.peg.449

2. Guanine Phosphoribosyltransferase, EC 2.4.2.22, 2.4.2.7, 2.4.2.8
   Guanine + 5-Phospho-alpha-D-ribose 1-diphosphate => GMP + Diphosphate  (cytosol)
   Genes: g.2555.peg.685

3. Hypoxanthine Phosphoribosyltransferase (Hypoxanthine), EC 2.4.2.8
   Hypoxanthine + 5-Phospho-alpha-D-ribose 1-diphosphate => IMP + Diphosphate  (cytosol)
   Genes: g.2555.peg.685

4. uracil phosphoribosyltransferase, EC 2.4.2.9
   5-Phospho-alpha-D-ribose 1-diphosphate + uracil => Diphosphate + UMP  (cytosol)
   Genes: (g.2555.peg.1773 or g.2555.peg.707) and g.2555.peg.707

Subsystem: Nucleotide salvage pathway